Pathway: Fatty acid metabolism - Dipodomys ordii (Ord's kangaroo rat) (part 2 of 2)
KEGG pathway dord01212
Organism: Dipodomys ordii (Ord's kangaroo rat) (Eukaryotes > Animals > Mammals > Rodents)
The steps and any description are KEGG's general ones. This genome's genes are matched to them by orthology.

[beta-Oxidation (module M00087, complete in this genome)]
26. Crotonoyl-CoA <=> (S)-3-Hydroxybutanoyl-CoA. (S)-3-Hydroxybutanoyl-CoA <=> Crotonoyl-CoA + H2O (R03026, EC 4.2.1.17). Catalysed by enoyl-CoA hydratase: Echs1; enoyl-CoA hydratase / 3-hydroxyacyl-CoA dehydrogenase / 3,2-trans-enoyl-CoA isomerase: 105999704, 105999705; enoyl-CoA hydratase / long-chain 3-hydroxyacyl-CoA dehydrogenase: Hadha.
27. (S)-3-Hydroxybutanoyl-CoA <=> Acetoacetyl-CoA. (S)-3-Hydroxybutanoyl-CoA + NAD+ <=> Acetoacetyl-CoA + NADH + H+ (R01975, EC 1.1.1.35). Catalysed by 3-hydroxyacyl-CoA dehydrogenase: Hadh; enoyl-CoA hydratase / 3-hydroxyacyl-CoA dehydrogenase / 3,2-trans-enoyl-CoA isomerase: 105999704, 105999705.
28. Acetoacetyl-CoA <=> Acetyl-CoA. 2 Acetyl-CoA <=> CoA + Acetoacetyl-CoA (R00238, EC 2.3.1.16, 2.3.1.9). Catalysed by acetyl-CoA C-acetyltransferase: Acat1, Acat2, 105991805; acetyl-CoA acyltransferase 2: Acaa2; acetyl-CoA acyltransferase: Hadhb; acetyl-CoA acyltransferase 1: 106002161.

[Fatty acid elongation in mitochondria (module M00085, complete in this genome)]
1. Acyl-CoA + Acetyl-CoA => 3-Oxoacyl-CoA. Acyl-CoA + Acetyl-CoA <=> CoA + 3-Oxoacyl-CoA (R00391, EC 2.3.1.16). Catalysed by acetyl-CoA acyltransferase 2: Acaa2; acetyl-CoA acyltransferase: Hadhb.
2. 3-Oxoacyl-CoA => (3S)-3-Hydroxyacyl-CoA. (3S)-3-Hydroxyacyl-CoA + NAD+ <=> 3-Oxoacyl-CoA + NADH + H+ (R01778, EC 1.1.1.211, 1.1.1.35). Catalysed by 3-hydroxyacyl-CoA dehydrogenase: Hadh; enoyl-CoA hydratase / long-chain 3-hydroxyacyl-CoA dehydrogenase: Hadha.
3. (3S)-3-Hydroxyacyl-CoA => trans-2,3-Dehydroacyl-CoA. (3S)-3-Hydroxyacyl-CoA <=> trans-2,3-Dehydroacyl-CoA + H2O (R02685, EC 4.2.1.17). Catalysed by enoyl-CoA hydratase: Echs1; enoyl-CoA hydratase / long-chain 3-hydroxyacyl-CoA dehydrogenase: Hadha.
4. trans-2,3-Dehydroacyl-CoA => Acyl-CoA. Acyl-CoA + NADP+ <=> trans-2,3-Dehydroacyl-CoA + NADPH + H+ (R07162, EC 1.3.1.38). Catalysed by mitochondrial enoyl-[acyl-carrier protein] reductase / trans-2-enoyl-CoA reductase: Mecr.
5. From the substrate of step 1: Butanoyl-CoA + Acetyl-CoA <=> 3-Oxohexanoyl-CoA. Reaction R01177 (Acat1, Acat2, 105991805, Acaa2, Hadhb, 106002161), as in step 24 of module M00087.
6. 3-Oxohexanoyl-CoA <=> (S)-Hydroxyhexanoyl-CoA. Reaction R04748 (Hadh, 105999704, 105999705, Hadha), as in step 23 of module M00087.
7. (S)-Hydroxyhexanoyl-CoA <=> trans-Hex-2-enoyl-CoA. Reaction R04749 (Echs1, 105999704, 105999705, Hadha), as in step 22 of module M00087.
8. trans-Hex-2-enoyl-CoA => Hexanoyl-CoA. trans-Hex-2-enoyl-CoA + NADPH + H+ <=> Hexanoyl-CoA + NADP+ (R06985, EC 1.3.1.38). Catalysed by mitochondrial enoyl-[acyl-carrier protein] reductase / trans-2-enoyl-CoA reductase: Mecr.
9. Hexanoyl-CoA + Acetyl-CoA <=> 3-Oxooctanoyl-CoA. Reaction R04747 (Acaa2, Hadhb, 106002161), as in step 20 of module M00087.
10. 3-Oxooctanoyl-CoA <=> (S)-3-Hydroxyoctanoyl-CoA. Reaction R04745 (Hadh, 105999704, 105999705, Hadha), as in step 19 of module M00087.
11. (S)-3-Hydroxyoctanoyl-CoA <=> trans-Oct-2-enoyl-CoA. Reaction R04746 (Echs1, 105999704, 105999705, Hadha), as in step 18 of module M00087.
12. trans-Oct-2-enoyl-CoA => Octanoyl-CoA. Octanoyl-CoA + NADP+ <=> trans-Oct-2-enoyl-CoA + NADPH + H+ (R03776, EC 1.3.1.38). Catalysed by mitochondrial enoyl-[acyl-carrier protein] reductase / trans-2-enoyl-CoA reductase: Mecr.
13. Octanoyl-CoA + Acetyl-CoA <=> 3-Oxodecanoyl-CoA. Reaction R03778 (Acaa2, Hadhb, 106002161), as in step 16 of module M00087.
14. 3-Oxodecanoyl-CoA <=> (S)-Hydroxydecanoyl-CoA. Reaction R04743 (Hadh, 105999704, 105999705, Hadha), as in step 15 of module M00087.
15. (S)-Hydroxydecanoyl-CoA <=> trans-Dec-2-enoyl-CoA. Reaction R04744 (Echs1, 105999704, 105999705, Hadha), as in step 14 of module M00087.
16. trans-Dec-2-enoyl-CoA => Decanoyl-CoA. Decanoyl-CoA + NADP+ <=> trans-Dec-2-enoyl-CoA + NADPH + H+ (R04753, EC 1.3.1.38). Catalysed by mitochondrial enoyl-[acyl-carrier protein] reductase / trans-2-enoyl-CoA reductase: Mecr.
17. Decanoyl-CoA + Acetyl-CoA <=> 3-Oxododecanoyl-CoA. Reaction R04742 (Acaa2, Hadhb, 106002161), as in step 12 of module M00087.
18. 3-Oxododecanoyl-CoA <=> (S)-3-Hydroxydodecanoyl-CoA. Reaction R04741 (Hadh, 105999704, 105999705, Hadha), as in step 11 of module M00087.
19. (S)-3-Hydroxydodecanoyl-CoA <=> 2-trans-Dodecenoyl-CoA. Reaction R04170 (Echs1, 105999704, 105999705, Hadha), as in step 10 of module M00087.
20. 2-trans-Dodecenoyl-CoA => Lauroyl-CoA. Lauroyl-CoA + NADP+ <=> 2-trans-Dodecenoyl-CoA + NADPH + H+ (R03856, EC 1.3.1.38). Catalysed by mitochondrial enoyl-[acyl-carrier protein] reductase / trans-2-enoyl-CoA reductase: Mecr.
21. Lauroyl-CoA + Acetyl-CoA <=> 3-Oxotetradecanoyl-CoA. Reaction R03858 (Acaa2, Hadhb, 106002161), as in step 8 of module M00087.
22. 3-Oxotetradecanoyl-CoA <=> (S)-3-Hydroxytetradecanoyl-CoA. Reaction R04739 (Hadh, 105999704, 105999705, Hadha), as in step 7 of module M00087.
23. (S)-3-Hydroxytetradecanoyl-CoA <=> trans-Tetradec-2-enoyl-CoA. Reaction R04740 (Echs1, 105999704, 105999705, Hadha), as in step 6 of module M00087.
24. trans-Tetradec-2-enoyl-CoA => Tetradecanoyl-CoA. Tetradecanoyl-CoA + NADP+ <=> trans-Tetradec-2-enoyl-CoA + NADPH + H+ (R03989, EC 1.3.1.38). Catalysed by mitochondrial enoyl-[acyl-carrier protein] reductase / trans-2-enoyl-CoA reductase: Mecr.
25. Tetradecanoyl-CoA + Acetyl-CoA <=> 3-Oxopalmitoyl-CoA. Reaction R03991 (Acaa2, Hadhb, 106002161), as in step 4 of module M00087.
26. 3-Oxopalmitoyl-CoA <=> (S)-3-Hydroxyhexadecanoyl-CoA. Reaction R04737 (Hadh, 105999704, 105999705, Hadha), as in step 3 of module M00087.
27. (S)-3-Hydroxyhexadecanoyl-CoA <=> trans-Hexadec-2-enoyl-CoA. Reaction R04738 (Echs1, 105999704, 105999705, Hadha), as in step 2 of module M00087.
28. trans-Hexadec-2-enoyl-CoA => Palmitoyl-CoA. Palmitoyl-CoA + NADP+ <=> trans-Hexadec-2-enoyl-CoA + NADPH + H+ (R01278, EC 1.3.1.38). Catalysed by mitochondrial enoyl-[acyl-carrier protein] reductase / trans-2-enoyl-CoA reductase: Mecr.

[beta-Oxidation, peroxisome, VLCFA (module M00861, complete in this genome)]
1. (6Z,9Z,12Z,15Z,18Z,21Z)-Tetracosahexaenoyl-CoA => (2E,6Z,9Z,12Z,15Z,18Z,21Z)-Tetracosaheptaenoyl-CoA. (6Z,9Z,12Z,15Z,18Z,21Z)-Tetracosahexaenoyl-CoA + Oxygen <=> (2E,6Z,9Z,12Z,15Z,18Z,21Z)-Tetracosaheptaenoyl-CoA + Hydrogen peroxide (R07934, EC 1.3.3.6). Catalysed by acyl-CoA oxidase: Acox3, Acox1.
2. (2E,6Z,9Z,12Z,15Z,18Z,21Z)-Tetracosaheptaenoyl-CoA => (3R,6Z,9Z,12Z,15Z,18Z,21Z)-3-Hydroxytetracosahexaenoyl-CoA. (3R,6Z,9Z,12Z,15Z,18Z,21Z)-3-Hydroxytetracosahexaenoyl-CoA <=> (2E,6Z,9Z,12Z,15Z,18Z,21Z)-Tetracosaheptaenoyl-CoA + H2O (R07935, EC 4.2.1.119). Catalysed by (3R)-3-hydroxyacyl-CoA dehydrogenase / 3a,7a,12a-trihydroxy-5b-cholest-24-enoyl-CoA hydratase / enoyl-CoA hydratase 2: Hsd17b4 (105985471).
3. (3R,6Z,9Z,12Z,15Z,18Z,21Z)-3-Hydroxytetracosahexaenoyl-CoA => (6Z,9Z,12Z,15Z,18Z,21Z)-3-Oxotetracosahexaenoyl-CoA. (3R,6Z,9Z,12Z,15Z,18Z,21Z)-3-Hydroxytetracosahexaenoyl-CoA + NAD+ <=> (6Z,9Z,12Z,15Z,18Z,21Z)-3-Oxotetracosahexaenoyl-CoA + NADH + H+ (R07936, EC 1.1.1.-). Catalysed by (3R)-3-hydroxyacyl-CoA dehydrogenase / 3a,7a,12a-trihydroxy-5b-cholest-24-enoyl-CoA hydratase / enoyl-CoA hydratase 2: Hsd17b4.
4. (6Z,9Z,12Z,15Z,18Z,21Z)-3-Oxotetracosahexaenoyl-CoA => (4Z,7Z,10Z,13Z,16Z,19Z)-Docosahexaenoyl-CoA. (4Z,7Z,10Z,13Z,16Z,19Z)-Docosahexaenoyl-CoA + Acetyl-CoA <=> CoA + (6Z,9Z,12Z,15Z,18Z,21Z)-3-Oxotetracosahexaenoyl-CoA (R07937, EC 2.3.1.16, 2.3.1.176). Catalysed by acetyl-CoA acyltransferase 1: 106002161; sterol carrier protein 2: Scp2 (105989992).
5. New starting compound: (6Z,9Z,12Z,15Z,18Z)-Tetracosapentaenoyl-CoA => (2E,6Z,9Z,12Z,15Z,18Z)-Tetracosahexaenoyl-CoA. (6Z,9Z,12Z,15Z,18Z)-Tetracosapentaenoyl-CoA + Oxygen <=> (2E,6Z,9Z,12Z,15Z,18Z)-Tetracosahexaenoyl-CoA + Hydrogen peroxide (R07950, EC 1.3.3.6). Catalysed by acyl-CoA oxidase: Acox3, Acox1.
6. (2E,6Z,9Z,12Z,15Z,18Z)-Tetracosahexaenoyl-CoA => (3R,6Z,9Z,12Z,15Z,18Z)-3-Hydroxytetracosapentaenoyl-CoA. (3R,6Z,9Z,12Z,15Z,18Z)-3-Hydroxytetracosapentaenoyl-CoA <=> (2E,6Z,9Z,12Z,15Z,18Z)-Tetracosahexaenoyl-CoA + H2O (R07951, EC 4.2.1.119). Catalysed by (3R)-3-hydroxyacyl-CoA dehydrogenase / 3a,7a,12a-trihydroxy-5b-cholest-24-enoyl-CoA hydratase / enoyl-CoA hydratase 2: Hsd17b4.
7. (3R,6Z,9Z,12Z,15Z,18Z)-3-Hydroxytetracosapentaenoyl-CoA => (6Z,9Z,12Z,15Z,18Z)-3-Oxotetracosapentaenoyl-CoA. (3R,6Z,9Z,12Z,15Z,18Z)-3-Hydroxytetracosapentaenoyl-CoA + NAD+ <=> (6Z,9Z,12Z,15Z,18Z)-3-Oxotetracosapentaenoyl-CoA + NADH + H+ (R07952, EC 1.1.1.-). Catalysed by (3R)-3-hydroxyacyl-CoA dehydrogenase / 3a,7a,12a-trihydroxy-5b-cholest-24-enoyl-CoA hydratase / enoyl-CoA hydratase 2: Hsd17b4.
8. (6Z,9Z,12Z,15Z,18Z)-3-Oxotetracosapentaenoyl-CoA => (4Z,7Z,10Z,13Z,16Z)-Docosapentaenoyl-CoA. (4Z,7Z,10Z,13Z,16Z)-Docosapentaenoyl-CoA + Acetyl-CoA <=> CoA + (6Z,9Z,12Z,15Z,18Z)-3-Oxotetracosapentaenoyl-CoA (R07953, EC 2.3.1.16, 2.3.1.176). Catalysed by acetyl-CoA acyltransferase 1: 106002161; sterol carrier protein 2: Scp2.

[Fatty acid biosynthesis, initiation (module M00082, complete in this genome)]
1. Acetyl-CoA => Malonyl-CoA. ATP + Acetyl-CoA + HCO3- <=> ADP + Orthophosphate + Malonyl-CoA (R00742, EC 6.4.1.2). Catalysed by acetyl-CoA carboxylase / biotin carboxylase 1: Acaca (105983462).
2. Malonyl-CoA => Malonyl-[acyl-carrier protein]. Malonyl-CoA + Acyl-carrier protein <=> CoA + Malonyl-[acyl-carrier protein] (R01626, EC 2.3.1.39, 2.3.1.85). Catalysed by [acyl-carrier-protein] S-malonyltransferase: Mcat (105991972); fatty acid synthase, animal type: Fasn.
3. From the substrate of step 1: Acetyl-CoA => Acetyl-[acyl-carrier protein]. Acetyl-CoA + Acyl-carrier protein <=> CoA + Acetyl-[acyl-carrier protein] (R01624, EC 2.3.1.85). Catalysed by fatty acid synthase, animal type: Fasn.
4. Acetyl-[acyl-carrier protein] + Malonyl-[acyl-carrier protein] => Acetoacetyl-[acp]. Reaction R04355 (Fasn, Oxsm), as in step 1 of module M00083.

[Further reactions]
Hexadecanoic acid => Palmitoyl-CoA. ATP + Hexadecanoic acid + CoA <=> AMP + Palmitoyl-CoA + Diphosphate (R01280, EC 6.2.1.3). Catalysed by long-chain-fatty-acid---CoA ligase: Acsl3 (105981528), Acsl5 (105986610), Acsl4 (105992807), Acsl1 (105992848), Acsl6 (105998938); long-chain-fatty-acid---CoA ligase: Acsbg1 (105982377), Acsbg2 (105990303), 105990304.
Hexadecanoyl-[acp] => Hexadecanoic acid. Hexadecanoyl-[acp] + H2O <=> Acyl-carrier protein + Hexadecanoic acid (R01706, EC 2.3.1.85). Catalysed by fatty acid synthase, animal type: Fasn.
Hexadecanoyl-[acp] => 3-Oxostearoyl-[acp]. Hexadecanoyl-[acp] + Malonyl-[acyl-carrier protein] <=> 3-Oxostearoyl-[acp] + Acyl-carrier protein + CO2 (R07762, EC 2.3.1.179, 2.3.1.199). Catalysed by 3-oxoacyl-[acyl-carrier-protein] synthase II: Oxsm; elongation of very long chain fatty acids protein 6: Elovl6 (105991137).
Palmitoyl-CoA => Hexadecanoic acid. Palmitoyl-CoA + H2O <=> CoA + Hexadecanoic acid (R01274, EC 3.1.2.22). Catalysed by palmitoyl-protein thioesterase: Ppt1 (105986030), Ppt2 (105999867).
Palmitoyl-CoA => 3-Oxostearoyl-CoA. Malonyl-CoA + Palmitoyl-CoA <=> 3-Oxostearoyl-CoA + CoA + CO2 (R07758, EC 2.3.1.199). Catalysed by elongation of very long chain fatty acids protein 6: Elovl6.
3-Oxostearoyl-CoA => 3-Hydroxyoctadecanoyl-CoA. 3-Oxostearoyl-CoA + NADPH + H+ <=> 3-Hydroxyoctadecanoyl-CoA + NADP+ (R07759, EC 1.1.1.330). Catalysed by 17beta-estradiol 17-dehydrogenase / very-long-chain 3-oxoacyl-CoA reductase: 105993803, Hsd17b12 (105996070).
3-Hydroxyoctadecanoyl-CoA => (2E)-Octadecenoyl-CoA. 3-Hydroxyoctadecanoyl-CoA <=> (2E)-Octadecenoyl-CoA + H2O (R07760, EC 4.2.1.134). Catalysed by very-long-chain (3R)-3-hydroxyacyl-CoA dehydratase: Hacd3 (105980923), Hacd1 (105984460), Hacd2 (105987991), Hacd4 (105988991).
(2E)-Octadecenoyl-CoA => Stearoyl-CoA. (2E)-Octadecenoyl-CoA + NADPH + H+ <=> Stearoyl-CoA + NADP+ (R07761, EC 1.3.1.93). Catalysed by very-long-chain enoyl-CoA reductase: Tecr (105999261).
Links Stearoyl-CoA and Oleoyl-CoA. Stearoyl-CoA + 2 Ferrocytochrome b5 + Oxygen + 2 H+ <=> Oleoyl-CoA + 2 Ferricytochrome b5 + 2 H2O (R02222, EC 1.14.19.1). Catalysed by stearoyl-CoA desaturase (Delta-9 desaturase): 105986584, 105986585, 105986587, 105986588, 105986589, 105986662, 105986697, 105986778, Scd5 (105988526).
Linoleoyl-CoA => gamma-Linolenoyl-CoA. Linoleoyl-CoA + 2 Ferrocytochrome b5 + Oxygen + 2 H+ <=> gamma-Linolenoyl-CoA + 2 Ferricytochrome b5 + 2 H2O (R03814, EC 1.14.19.3). Catalysed by acyl-CoA 6-desaturase (Delta-6 desaturase): 105993195, Fads2 (105995277).
(9Z,12Z,15Z)-Octadecatrienoyl-CoA => (6Z,9Z,12Z,15Z)-Octadecatetraenoyl-CoA. (9Z,12Z,15Z)-Octadecatrienoyl-CoA + 2 Ferrocytochrome b5 + Oxygen + 2 H+ <=> (6Z,9Z,12Z,15Z)-Octadecatetraenoyl-CoA + 2 Ferricytochrome b5 + 2 H2O (R07933, EC 1.14.19.3). Catalysed by acyl-CoA 6-desaturase (Delta-6 desaturase): 105993195, Fads2.
Oleoyl-CoA => (6Z,9Z)-Octadecadienoyl-CoA. Oleoyl-CoA + 2 Ferrocytochrome b5 + Oxygen + 2 H+ <=> (6Z,9Z)-Octadecadienoyl-CoA + 2 Ferricytochrome b5 + 2 H2O (R12167, EC 1.14.19.3). Catalysed by acyl-CoA 6-desaturase (Delta-6 desaturase): 105993195, Fads2.
L-Palmitoylcarnitine => Palmitoyl-CoA. Palmitoyl-CoA + L-Carnitine <=> CoA + L-Palmitoylcarnitine (R01923, EC 2.3.1.21). Catalysed by carnitine O-palmitoyltransferase 1, liver isoform: Cpt1a (105989222); carnitine O-palmitoyltransferase 2: Cpt2 (105990026); carnitine O-palmitoyltransferase 1, muscle isoform: Cpt1b (105992747); carnitine O-palmitoyltransferase 1, brain isoform: Cpt1c (105994155).
(9Z,12Z,15Z,18Z,21Z)-Tetracosapentaenoyl-CoA => (6Z,9Z,12Z,15Z,18Z,21Z)-Tetracosahexaenoyl-CoA. (9Z,12Z,15Z,18Z,21Z)-Tetracosapentaenoyl-CoA + 2 Ferrocytochrome b5 + Oxygen + 2 H+ <=> (6Z,9Z,12Z,15Z,18Z,21Z)-Tetracosahexaenoyl-CoA + 2 Ferricytochrome b5 + 2 H2O (R11110, EC 1.14.19.3). Catalysed by acyl-CoA 6-desaturase (Delta-6 desaturase): 105993195, Fads2.
(9Z,12Z,15Z,18Z)-Tetracosatetraenoyl-CoA => (6Z,9Z,12Z,15Z,18Z)-Tetracosapentaenoyl-CoA. (9Z,12Z,15Z,18Z)-Tetracosatetraenoyl-CoA + 2 Ferrocytochrome b5 + Oxygen + 2 H+ <=> (6Z,9Z,12Z,15Z,18Z)-Tetracosapentaenoyl-CoA + 2 Ferricytochrome b5 + 2 H2O (R11111, EC 1.14.19.3). Catalysed by acyl-CoA 6-desaturase (Delta-6 desaturase): 105993195, Fads2.
Icosenoyl-CoA => (8Z,11Z)-Icosadienoyl-CoA. Icosenoyl-CoA + 2 Ferrocytochrome b5 + Oxygen + 2 H+ <=> (8Z,11Z)-Icosadienoyl-CoA + 2 Ferricytochrome b5 + 2 H2O (R12168, EC 1.14.19.3). Catalysed by acyl-CoA 6-desaturase (Delta-6 desaturase): 105993195, Fads2.
(8Z,11Z)-Icosadienoyl-CoA => (5Z,8Z,11Z)-Icosatrienoyl-CoA. (8Z,11Z)-Icosadienoyl-CoA + 2 Ferrocytochrome b5 + Oxygen + 2 H+ <=> (5Z,8Z,11Z)-Icosatrienoyl-CoA + 2 Ferricytochrome b5 + 2 H2O (R12169, EC 1.14.19.44). Catalysed by acyl-CoA (8-3)-desaturase (Delta-5 desaturase): Fads1 (105995514).
(11Z,14Z,17Z)-Icosatrienoyl-CoA => (8Z,11Z,14Z,17Z)-Icosatetraenoyl-CoA. (11Z,14Z,17Z)-Icosatrienoyl-CoA + 2 Ferrocytochrome b5 + Oxygen + 2 H+ <=> (8Z,11Z,14Z,17Z)-Icosatetraenoyl-CoA + 2 Ferricytochrome b5 + 2 H2O (R12170, EC 1.14.19.3). Catalysed by acyl-CoA 6-desaturase (Delta-6 desaturase): 105993195, Fads2.
(8Z,11Z,14Z,17Z)-Icosatetraenoyl-CoA => (5Z,8Z,11Z,14Z,17Z)-Icosapentaenoyl-CoA. (8Z,11Z,14Z,17Z)-Icosatetraenoyl-CoA + 2 Ferrocytochrome b5 + Oxygen + 2 H+ <=> (5Z,8Z,11Z,14Z,17Z)-Icosapentaenoyl-CoA + 2 Ferricytochrome b5 + 2 H2O (R11060, EC 1.14.19.44). Catalysed by acyl-CoA (8-3)-desaturase (Delta-5 desaturase): Fads1.
(11Z,14Z)-Icosadienoyl-CoA => 8,11,14-Eicosatrienoyl-CoA. (11Z,14Z)-Icosadienoyl-CoA + 2 Ferrocytochrome b5 + Oxygen + 2 H+ <=> 8,11,14-Eicosatrienoyl-CoA + 2 Ferricytochrome b5 + 2 H2O (R12171, EC 1.14.19.3). Catalysed by acyl-CoA 6-desaturase (Delta-6 desaturase): 105993195, Fads2.
8,11,14-Eicosatrienoyl-CoA => Arachidonyl-CoA. 8,11,14-Eicosatrienoyl-CoA + 2 Ferrocytochrome b5 + Oxygen + 2 H+ <=> Arachidonyl-CoA + 2 Ferricytochrome b5 + 2 H2O (R11059, EC 1.14.19.44). Catalysed by acyl-CoA (8-3)-desaturase (Delta-5 desaturase): Fads1.
Malonate => Malonyl-CoA. ATP + Malonate + CoA <=> AMP + Diphosphate + Malonyl-CoA (R12300, EC 6.2.1.76, 6.2.1.-). Catalysed by malonyl-CoA/methylmalonyl-CoA synthetase: Acsf3 (106000388).

[Other genes on the map]
Elovl2 (105985948): elongation of very long chain fatty acids protein 2 [K10205; EC 2.3.1.199]
Elovl5 (105987817): elongation of very long chain fatty acids protein 5 isoform X1 [K10244; EC 2.3.1.199]
Elovl1 (105986201): elongation of very long chain fatty acids protein 1 isoform X1 [K10247; EC 2.3.1.199]
Elovl3 (105986595): elongation of very long chain fatty acids protein 3 [K10248; EC 2.3.1.199]
Elovl4 (105997737): elongation of very long chain fatty acids protein 4 [K10249; EC 2.3.1.199]
Elovl7 (105992395): elongation of very long chain fatty acids protein 7 isoform X1 [K10250; EC 2.3.1.199]
Hsd17b8 (105999876): estradiol 17-beta-dehydrogenase 8 isoform X1 [K13370; EC 1.1.1.62, 1.1.1.239]

[Modules complete in this genome]
beta-Oxidation, acyl-CoA synthesis (M00086)
Fatty acid elongation in endoplasmic reticulum (M00415)
Fatty acid biosynthesis, initiation (M00082)
Fatty acid biosynthesis, elongation (M00083)
Fatty acid elongation in mitochondria (M00085)
beta-Oxidation (M00087)
beta-Oxidation, peroxisome, VLCFA (M00861)
